Ubiquinone and other terpenoid-quinone biosynthesis in an organism or community that the file does not name
Subsystem of MEint10152 (celawson87/reverseEcology), a genome-scale metabolic model of an organism or community that the file does not name. It holds 5 reactions and 5 genes.
The model file names no subsystems; reactions are grouped by the subsystem or pathway that their identifiers have in BiGG, VMH, KEGG or MetaCyc, so a group may be only a fragment of its pathway.

reaction | equation | compartment | EC | gene rule | PMID
rxn00527_c: L-Tyrosine:2-oxoglutarate aminotransferase | L-Tyrosine + 2-Oxoglutarate <=> L-Glutamate + p-hydroxyphenylpyruvate | cytosol | 2.6.1.1, 2.6.1.5, 2.6.1.57 | MEint10152_CDS_2803 and unknown gene | -
rxn02832_c: O-succinylbenzoate-CoA synthase | SHCHC => H2O + Succinylbenzoate | cytosol | 4.2.1.113 | MEint10152_CDS_4091 | -
rxn02831_c: O-Succinylbenzoate:CoA ligase (AMP-forming) | H+ + Succinylbenzoate + ATP + CoA => Succinylbenzoyl-CoA + AMP + PPi | cytosol | 6.2.1.26 | MEint10152_CDS_2296 | -
rxn05024_c: rxn05024 | Succinylbenzoyl-CoA + H+ => H2O + 1,4-Dihydroxy-2-naphthoyl-CoA | cytosol | 4.1.3.36 | MEint10152_CDS_234 | -
rxn03394_c: rxn03394 | H+ + O2 + NADPH + 2-Octaprenylphenol => 2-Octaprenyl-6-hydroxyphenol + NADP + H2O | cytosol | 1.14.13.- | MEint10152_CDS_3254 | -